L-histidine biosynthesis in an organism or community that the file does not name
Subsystem of 378_genome (pavan-kumar-s/community_modelling), a genome-scale metabolic model of an organism or community that the file does not name. It holds 11 reactions and 10 genes.

1. 1-(5-phospho-D-ribosyl)-ATP:diphosphate phospho-alpha-D-ribosyl-transferase, EC 2.4.2.17
   ATP + PRPP => H+ + PPi + Phosphoribosyl-ATP  (cytosol)
   Genes: NODE_1_715833_716681

2. Phosphoribosyl-ATP pyrophosphohydrolase, EC 3.6.1.31
   H2O + Phosphoribosyl-ATP => 2 H+ + PPi + Phosphoribosyl-AMP  (cytosol)
   Genes: NODE_1_2139275_2139862

3. 1-(5-phospho-D-ribosyl)-AMP 1,6-hydrolase, EC 3.5.4.19
   H2O + Phosphoribosyl-AMP <=> phosphoribosylformiminoaicar-phosphate  (cytosol)
   Genes: NODE_1_2139275_2139862

4. N-(5'-Phospho-D-ribosylformimino)-5-amino-1- (5''-phospho-D-ribosyl)-4-imidazolecarboxamide ketol-isomerase, EC 5.3.1.16
   H+ + phosphoribosylformiminoaicar-phosphate <=> phosphoribulosylformimino-AICAR-phosphate  (cytosol)
   Genes: NODE_1_2137763_2138479

5. Imidazole-glycerol-3-phosphate synthase, EC 4.3.2.10
   2 H+ + L-Glutamate + D-erythro-imidazol-glycerol-phosphate + AICAR <=> L-Glutamine + phosphoribulosylformimino-AICAR-phosphate  (cytosol)
   Genes: NODE_1_2138500_2139252 and NODE_1_2137176_2137763

6. L-Histidinol-phosphate phosphohydrolase, EC 3.1.3.15
   H2O + L-histidinol-phosphate => Phosphate + L-Histidinol  (cytosol)
   Genes: NODE_1_719009_720130 or NODE_1_1047368_1048204

7. L-Histidinol:NAD+ oxidoreductase, EC 1.1.1.23
   H2O + 2 NAD + L-Histidinol => 3 H+ + 2 NADH + L-Histidine  (cytosol)
   Genes: NODE_1_716713_717963

8. L-Histidinol:NAD+ oxidoreductase, EC 1.1.1.23
   NAD + L-Histidinol <=> H+ + NADH + L-Histidinal  (cytosol)
   Genes: NODE_1_716713_717963

9. L-Histidinal:NAD+ oxidoreductase, EC 1.1.1.23
   H2O + NAD + L-Histidinal => 2 H+ + NADH + L-Histidine  (cytosol)
   Genes: NODE_1_716713_717963

10. 5-Amino-2-oxopentanoate:2-oxoglutarate aminotransferase, EC 2.6.1.9
   2-Oxoglutarate + L-histidinol-phosphate <=> L-Glutamate + imidazole acetol-phosphate  (cytosol)
   Genes: NODE_1_717963_718997

11. D-erythro-1-(Imidazol-4-yl)glycerol 3-phosphate hydro-lyase, EC 4.2.1.19
   D-erythro-imidazol-glycerol-phosphate => H2O + imidazole acetol-phosphate  (cytosol)
   Genes: NODE_1_718997_720130